Pathway: Terpenoid backbone biosynthesis - Glaesserella parasuis ZJ0906
KEGG pathway hpaz00900
Organism: Glaesserella parasuis ZJ0906 (Prokaryotes > Bacteria > other Gammaproteobacteria > Glaesserella)
The steps and any description are KEGG's general ones. This genome's genes are matched to them by orthology.
Class: Metabolism > Metabolism of terpenoids and polyketides

C5 isoprenoid biosynthesis, non-mevalonate pathway (module M00096, partly present):
1. D-Glyceraldehyde 3-phosphate + Pyruvate <=> 1-Deoxy-D-xylulose 5-phosphate. Pyruvate + D-Glyceraldehyde 3-phosphate <=> 1-Deoxy-D-xylulose 5-phosphate + CO2 (R05636, EC 2.2.1.7). Catalysed by 1-deoxy-D-xylulose-5-phosphate synthase: K756_06550.
2. 1-Deoxy-D-xylulose 5-phosphate => 2-C-Methyl-D-erythritol 4-phosphate. 2-C-Methyl-D-erythritol 4-phosphate + NADP+ <=> 1-Deoxy-D-xylulose 5-phosphate + NADPH + H+ (R05688, EC 1.1.1.267). Catalysed by 1-deoxy-D-xylulose-5-phosphate reductoisomerase: K756_03040.
3. 2-C-Methyl-D-erythritol 4-phosphate => 4-(Cytidine 5'-diphospho)-2-C-methyl-D-erythritol. 2-C-Methyl-D-erythritol 4-phosphate + CTP <=> 4-(Cytidine 5'-diphospho)-2-C-methyl-D-erythritol + Diphosphate (R05633, EC 2.7.7.60). Catalysed by 2-C-methyl-D-erythritol 4-phosphate cytidylyltransferase: ispD (K756_03115).
4. 4-(Cytidine 5'-diphospho)-2-C-methyl-D-erythritol => 2-Phospho-4-(cytidine 5'-diphospho)-2-C-methyl-D-erythritol. 4-(Cytidine 5'-diphospho)-2-C-methyl-D-erythritol + ATP <=> 2-Phospho-4-(cytidine 5'-diphospho)-2-C-methyl-D-erythritol + ADP (R05634, EC 2.7.1.148). Catalysed by 4-diphosphocytidyl-2-C-methyl-D-erythritol kinase: ipk (K756_08810).
5. 2-Phospho-4-(cytidine 5'-diphospho)-2-C-methyl-D-erythritol => 2-C-Methyl-D-erythritol 2,4-cyclodiphosphate. 2-Phospho-4-(cytidine 5'-diphospho)-2-C-methyl-D-erythritol <=> 2-C-Methyl-D-erythritol 2,4-cyclodiphosphate + CMP (R05637, EC 4.6.1.12). Catalysed by 2-C-methyl-D-erythritol 2,4-cyclodiphosphate synthase: ispF (K756_03120).
6. 2-C-Methyl-D-erythritol 2,4-cyclodiphosphate => 1-Hydroxy-2-methyl-2-butenyl 4-diphosphate. 2-C-Methyl-D-erythritol 2,4-cyclodiphosphate + 2 Reduced ferredoxin <=> 1-Hydroxy-2-methyl-2-butenyl 4-diphosphate + H2O + 2 Oxidized ferredoxin (R08689, EC 1.17.7.1). Catalysed by (E)-4-hydroxy-3-methylbut-2-enyl-diphosphate synthase: ispG (K756_08090). Alternatively: 1-Hydroxy-2-methyl-2-butenyl 4-diphosphate + H2O + Oxidized flavodoxin <=> 2-C-Methyl-D-erythritol 2,4-cyclodiphosphate + Reduced flavodoxin (R10859, EC 1.17.7.3). Catalysed by (E)-4-hydroxy-3-methylbut-2-enyl-diphosphate synthase: ispG.
7. 1-Hydroxy-2-methyl-2-butenyl 4-diphosphate => Isopentenyl diphosphate. 1-Hydroxy-2-methyl-2-butenyl 4-diphosphate + 2 Reduced ferredoxin + 2 H+ <=> Isopentenyl diphosphate + 2 Oxidized ferredoxin + H2O (R05884, EC 1.17.7.4). Catalysed by 4-hydroxy-3-methylbut-2-en-1-yl diphosphate reductase: ispH (K756_00130).
8. Isopentenyl diphosphate <=> Dimethylallyl diphosphate. Reaction R01123. No gene is listed for this step.

C10-C20 isoprenoid biosynthesis, bacteria (module M00364, partly present):
1. Dimethylallyl diphosphate + Isopentenyl diphosphate => Geranyl diphosphate. Dimethylallyl diphosphate + Isopentenyl diphosphate <=> Diphosphate + Geranyl diphosphate (R01658, EC 2.5.1.1). Catalysed by farnesyl diphosphate synthase: K756_05945.
2. Geranyl diphosphate + Isopentenyl diphosphate => trans,trans-Farnesyl diphosphate. Geranyl diphosphate + Isopentenyl diphosphate <=> Diphosphate + trans,trans-Farnesyl diphosphate (R02003, EC 2.5.1.10). Catalysed by farnesyl diphosphate synthase: K756_05945.
3. trans,trans-Farnesyl diphosphate + Isopentenyl diphosphate => Geranylgeranyl diphosphate. Reaction R02061. No gene is listed for this step.

Further reactions:
- trans-Anhydromevalonate 5-phosphate => Isopentenyl phosphate. trans-Anhydromevalonate 5-phosphate <=> Isopentenyl phosphate + CO2 (R12895, EC 4.1.1.126). Catalysed by flavin prenyltransferase: K756_04965.
- 1-Hydroxy-2-methyl-2-butenyl 4-diphosphate => Dimethylallyl diphosphate. Dimethylallyl diphosphate + 2 Oxidized ferredoxin + H2O <=> 1-Hydroxy-2-methyl-2-butenyl 4-diphosphate + 2 Reduced ferredoxin + 2 H+ (R08210, EC 1.17.7.4). Catalysed by 4-hydroxy-3-methylbut-2-en-1-yl diphosphate reductase: ispH.
- trans,trans-Farnesyl diphosphate => di-trans,poly-cis-Undecaprenyl diphosphate. trans,trans-Farnesyl diphosphate + 8 Isopentenyl diphosphate <=> di-trans,poly-cis-Undecaprenyl diphosphate + 8 Diphosphate (R06447, EC 2.5.1.31). Catalysed by undecaprenyl diphosphate synthase: K756_00350.
- trans,trans-Farnesyl diphosphate => all-trans-Octaprenyl diphosphate. trans,trans-Farnesyl diphosphate + 5 Isopentenyl diphosphate <=> all-trans-Octaprenyl diphosphate + 5 Diphosphate (R09248, EC 2.5.1.90). Catalysed by octaprenyl-diphosphate synthase: K756_01700.
